ecModel_batch (SysBioChalmers/EnzymeConstrained_humanModels): Glycosylphosphatidylinositol (GPI)-anchor biosynthesis
Organism: Homo sapiens
59 reactions and 28 genes.

- PI pool + UDP-N-acetylglucosamine => pmet_HMR_8379 in the cytosol. (arm), encoded by (PIGQ and PIGH and PIGC and PIGA) or HERC3 or PYURF or PIGP or PIGY.
- pmet_HMR_8379 [cytosol] + 0.00029869 prot_P37287 [extracellular] + 0.00029869 prot_Q14442 [extracellular] + 0.00029869 prot_Q92535 [extracellular] + 0.00029869 prot_Q9BRB3 [extracellular] => H+ [cytosol] + N-acetyl-D-glucosaminylphosphatidylinositol [cytosol] + UDP [cytosol]. (No1), encoded by PIGQ and PIGH and PIGC and PIGA.
- H2O [cytosol] + N-acetyl-D-glucosaminylphosphatidylinositol [cytosol] + 1.6614e-07 prot_Q9Y2B2 [extracellular] => 6-(alpha-D-glucosaminyl)-1-phosphatidyl-1D-myo-inositol [cytosol] + acetate [cytosol]. (No1), encoded by PIGL.
- 6-(alpha-D-glucosaminyl)-1-phosphatidyl-1D-myo-inositol + palmitoyl-CoA => CoA + glucosaminyl-acylphosphatidylinositol in the cytosol. HMR_8381 (EC 2.3.-.-), encoded by PIGW.
- pmet_HMR_8379 [cytosol] + 2.4155e-07 prot_Q15034 [extracellular] => H+ [cytosol] + N-acetyl-D-glucosaminylphosphatidylinositol [cytosol] + UDP [cytosol]. (No2), encoded by HERC3.
- pmet_HMR_8379 [cytosol] + 0.00029869 prot_Q96I23 [extracellular] => H+ [cytosol] + N-acetyl-D-glucosaminylphosphatidylinositol [cytosol] + UDP [cytosol]. (No3), encoded by PYURF.
- pmet_HMR_8379 [cytosol] + 0.00029869 prot_P57054 [extracellular] => H+ [cytosol] + N-acetyl-D-glucosaminylphosphatidylinositol [cytosol] + UDP [cytosol]. (No4), encoded by PIGP.
- pmet_HMR_8379 [cytosol] + 0.00029869 prot_Q3MUY2 [extracellular] => H+ [cytosol] + N-acetyl-D-glucosaminylphosphatidylinositol [cytosol] + UDP [cytosol]. (No5), encoded by PIGY.
- PI pool + UDP-N-acetylglucosamine => pmet_HMR_7185 in the endoplasmic reticulum. (arm), encoded by (PIGQ and PIGH and PIGC and PIGA) or HERC3 or PYURF or PIGP or PIGY.
- 0.00029869 prot_P37287 [extracellular] + 0.00029869 prot_Q14442 [extracellular] + 0.00029869 prot_Q92535 [extracellular] + 0.00029869 prot_Q9BRB3 [extracellular] + pmet_HMR_7185 [endoplasmic reticulum] => H+ [endoplasmic reticulum] + N-acetyl-D-glucosaminylphosphatidylinositol [endoplasmic reticulum] + UDP [endoplasmic reticulum]. (No1), encoded by PIGQ and PIGH and PIGC and PIGA.
- H2O [endoplasmic reticulum] + N-acetyl-D-glucosaminylphosphatidylinositol [endoplasmic reticulum] + 1.6614e-07 prot_Q9Y2B2 [extracellular] => 6-(alpha-D-glucosaminyl)-1-phosphatidyl-1D-myo-inositol [endoplasmic reticulum] + acetate [endoplasmic reticulum]. (No1), encoded by PIGL.
- 6-(alpha-D-glucosaminyl)-1-phosphatidyl-1D-myo-inositol + palmitoyl-CoA => CoA + glucosaminyl-acylphosphatidylinositol in the endoplasmic reticulum. HMR_7187 (EC 2.3.-.-), encoded by PIGW.
- dolichyl-phosphate-D-mannose [endoplasmic reticulum] + glucosaminyl-acylphosphatidylinositol [endoplasmic reticulum] + 5.0875e-08 prot_Q9H3S5 [extracellular] + 5.0875e-08 prot_Q8TBF5 [extracellular] => dolichyl-phosphate [endoplasmic reticulum] + H+ [endoplasmic reticulum] + mgacpail heparan sulfate [endoplasmic reticulum]. (No1), encoded by PIGM and PIGX.
- dolichyl-phosphate-D-mannose [endoplasmic reticulum] + mgacpail heparan sulfate [endoplasmic reticulum] + 5.0875e-08 prot_Q9NUD9 [extracellular] => dolichyl-phosphate [endoplasmic reticulum] + H+ [endoplasmic reticulum] + m2gacpail heparan sulfate [endoplasmic reticulum]. (No1), encoded by PIGV.
- dolichyl-phosphate-D-mannose [endoplasmic reticulum] + m2gacpail heparan sulfate [endoplasmic reticulum] + 5.0875e-08 prot_Q92521 [extracellular] => dolichyl-phosphate [endoplasmic reticulum] + H+ [endoplasmic reticulum] + m3gacpail heparan sulfate [endoplasmic reticulum]. (No1), encoded by PIGB.
- m3gacpail heparan sulfate + PE-LD pool => pmet_HMR_8393 in the endoplasmic reticulum. (arm), encoded by PIGF or PIGO or PIGG.
- pmet_HMR_8393 [endoplasmic reticulum] + 2.8935e-08 prot_Q07326 [extracellular] => 1,2-diacylglycerol-LD-PE pool [endoplasmic reticulum] + em3gacpail heparan sulfate [endoplasmic reticulum]. (No1), encoded by PIGF.
- em3gacpail heparan sulfate + PE-LD pool => pmet_HMR_8395 in the endoplasmic reticulum. (arm), encoded by PIGF or PIGG.
- 2.8935e-08 prot_Q07326 [extracellular] + pmet_HMR_8395 [endoplasmic reticulum] => 1,2-diacylglycerol-LD-PE pool [endoplasmic reticulum] + emem2gacpail heparan sulfate [endoplasmic reticulum]. (No1), encoded by PIGF.
- emem2gacpail heparan sulfate [endoplasmic reticulum] + PE-LD pool [endoplasmic reticulum] + 2.8935e-08 prot_O95427 [extracellular] => 1,2-diacylglycerol-LD-PE pool [endoplasmic reticulum] + gpi heparan sulfate [endoplasmic reticulum]. (No1), encoded by PIGN.
- glycophosphatidylinositol-(GPI)-anchored-protein-precursor [endoplasmic reticulum] + gpi heparan sulfate [endoplasmic reticulum] + 7.0146e-10 prot_O43292 [extracellular] + 7.0146e-10 prot_Q92643 [extracellular] + 7.0146e-10 prot_Q969N2 [extracellular] + 7.0146e-10 prot_Q96S52 [extracellular] + 7.0146e-10 prot_Q9H490 [extracellular] => gpi_prot heparan sulfate [endoplasmic reticulum] + gpi_sig [endoplasmic reticulum]. (No1), encoded by PIGS and PIGU and PIGT and PIGK and GPAA1.
- gpi_prot heparan sulfate [endoplasmic reticulum] + H2O [endoplasmic reticulum] + 2.2011e-08 prot_Q75T13 [extracellular] => dgpi_prot heparan sulfate [endoplasmic reticulum] + H+ [endoplasmic reticulum] + palmitate [endoplasmic reticulum]. (No1), encoded by PGAP1.
- 2.8935e-08 prot_Q5H8A4 [extracellular] + pmet_HMR_8395 [endoplasmic reticulum] => 1,2-diacylglycerol-LD-PE pool [endoplasmic reticulum] + emem2gacpail heparan sulfate [endoplasmic reticulum]. (No2), encoded by PIGG.
- em3gacpail heparan sulfate [endoplasmic reticulum] + PE-LD pool [endoplasmic reticulum] + 2.8935e-08 prot_O95427 [extracellular] => 1,2-diacylglycerol-LD-PE pool [endoplasmic reticulum] + em2emgacpail heparan sulfate [endoplasmic reticulum]. (No1), encoded by PIGN.
- dolichyl-phosphate-D-mannose [endoplasmic reticulum] + em2emgacpail heparan sulfate [endoplasmic reticulum] + 5.0875e-08 prot_Q86VD9 [extracellular] => dolichyl-phosphate [endoplasmic reticulum] + H+ [endoplasmic reticulum] + mem2emgacpail heparan sulfate [endoplasmic reticulum]. (No1), encoded by PIGZ.
- glycophosphatidylinositol-(GPI)-anchored-protein-precursor [endoplasmic reticulum] + mem2emgacpail heparan sulfate [endoplasmic reticulum] + 7.0146e-10 prot_O43292 [extracellular] + 7.0146e-10 prot_Q92643 [extracellular] + 7.0146e-10 prot_Q969N2 [extracellular] + 7.0146e-10 prot_Q96S52 [extracellular] + 7.0146e-10 prot_Q9H490 [extracellular] => gpi_sig [endoplasmic reticulum] + mem2emgacpail_prot heparan sulfate [endoplasmic reticulum]. (No1), encoded by PIGS and PIGU and PIGT and PIGK and GPAA1.
- em2emgacpail heparan sulfate + PE-LD pool => pmet_HMR_8398 in the endoplasmic reticulum. (arm), encoded by PIGF or PIGG.
- 2.8935e-08 prot_Q07326 [extracellular] + pmet_HMR_8398 [endoplasmic reticulum] => 1,2-diacylglycerol-LD-PE pool [endoplasmic reticulum] + gpi heparan sulfate [endoplasmic reticulum]. (No1), encoded by PIGF.
- 2.8935e-08 prot_Q5H8A4 [extracellular] + pmet_HMR_8398 [endoplasmic reticulum] => 1,2-diacylglycerol-LD-PE pool [endoplasmic reticulum] + gpi heparan sulfate [endoplasmic reticulum]. (No2), encoded by PIGG.
- em2emgacpail heparan sulfate [endoplasmic reticulum] + glycophosphatidylinositol-(GPI)-anchored-protein-precursor [endoplasmic reticulum] + 7.0146e-10 prot_O43292 [extracellular] + 7.0146e-10 prot_Q92643 [extracellular] + 7.0146e-10 prot_Q969N2 [extracellular] + 7.0146e-10 prot_Q96S52 [extracellular] + 7.0146e-10 prot_Q9H490 [extracellular] => em2emgacpail_prot heparan sulfate [endoplasmic reticulum] + gpi_sig [endoplasmic reticulum]. (No1), encoded by PIGS and PIGU and PIGT and PIGK and GPAA1.
- em2emgacpail_prot heparan sulfate [endoplasmic reticulum] + H2O [endoplasmic reticulum] + 2.2011e-08 prot_Q75T13 [extracellular] => dem2emgacpail_prot heparan sulfate [endoplasmic reticulum] + H+ [endoplasmic reticulum] + palmitate [endoplasmic reticulum]. (No1), encoded by PGAP1.
- pmet_HMR_8393 [endoplasmic reticulum] + 2.8935e-08 prot_Q8TEQ8 [extracellular] => 1,2-diacylglycerol-LD-PE pool [endoplasmic reticulum] + em3gacpail heparan sulfate [endoplasmic reticulum]. (No2), encoded by PIGO.
- pmet_HMR_8393 [endoplasmic reticulum] + 2.8935e-08 prot_Q5H8A4 [extracellular] => 1,2-diacylglycerol-LD-PE pool [endoplasmic reticulum] + em3gacpail heparan sulfate [endoplasmic reticulum]. (No3), encoded by PIGG.
- m3gacpail heparan sulfate [endoplasmic reticulum] + PE-LD pool [endoplasmic reticulum] + 2.8935e-08 prot_O95427 [extracellular] => 1,2-diacylglycerol-LD-PE pool [endoplasmic reticulum] + m2emgacpail heparan sulfate [endoplasmic reticulum]. (No1), encoded by PIGN.
- dolichyl-phosphate-D-mannose [endoplasmic reticulum] + m2emgacpail heparan sulfate [endoplasmic reticulum] + 5.0875e-08 prot_Q86VD9 [extracellular] => dolichyl-phosphate [endoplasmic reticulum] + H+ [endoplasmic reticulum] + m3emgacpail heparan sulfate [endoplasmic reticulum]. (No1), encoded by PIGZ.
- m3emgacpail heparan sulfate + PE-LD pool => pmet_HMR_8401 in the endoplasmic reticulum. (arm), encoded by PIGF or PIGO or PIGG.
- 2.8935e-08 prot_Q07326 [extracellular] + pmet_HMR_8401 [endoplasmic reticulum] => 1,2-diacylglycerol-LD-PE pool [endoplasmic reticulum] + mem2emgacpail heparan sulfate [endoplasmic reticulum]. (No1), encoded by PIGF.
- 2.8935e-08 prot_Q8TEQ8 [extracellular] + pmet_HMR_8401 [endoplasmic reticulum] => 1,2-diacylglycerol-LD-PE pool [endoplasmic reticulum] + mem2emgacpail heparan sulfate [endoplasmic reticulum]. (No2), encoded by PIGO.
- 2.8935e-08 prot_Q5H8A4 [extracellular] + pmet_HMR_8401 [endoplasmic reticulum] => 1,2-diacylglycerol-LD-PE pool [endoplasmic reticulum] + mem2emgacpail heparan sulfate [endoplasmic reticulum]. (No3), encoded by PIGG.
- m2emgacpail heparan sulfate + PE-LD pool => pmet_HMR_8396 in the endoplasmic reticulum. (arm), encoded by PIGF or PIGO or PIGG.
- 2.8935e-08 prot_Q07326 [extracellular] + pmet_HMR_8396 [endoplasmic reticulum] => 1,2-diacylglycerol-LD-PE pool [endoplasmic reticulum] + em2emgacpail heparan sulfate [endoplasmic reticulum]. (No1), encoded by PIGF.
- 2.8935e-08 prot_Q8TEQ8 [extracellular] + pmet_HMR_8396 [endoplasmic reticulum] => 1,2-diacylglycerol-LD-PE pool [endoplasmic reticulum] + em2emgacpail heparan sulfate [endoplasmic reticulum]. (No2), encoded by PIGO.
- 2.8935e-08 prot_Q5H8A4 [extracellular] + pmet_HMR_8396 [endoplasmic reticulum] => 1,2-diacylglycerol-LD-PE pool [endoplasmic reticulum] + em2emgacpail heparan sulfate [endoplasmic reticulum]. (No3), encoded by PIGG.
- glycophosphatidylinositol-(GPI)-anchored-protein-precursor [endoplasmic reticulum] + m3gacpail heparan sulfate [endoplasmic reticulum] + 7.0146e-10 prot_O43292 [extracellular] + 7.0146e-10 prot_Q92643 [extracellular] + 7.0146e-10 prot_Q969N2 [extracellular] + 7.0146e-10 prot_Q96S52 [extracellular] + 7.0146e-10 prot_Q9H490 [extracellular] => gpi_sig [endoplasmic reticulum] + m3gacpail_prot heparan sulfate [endoplasmic reticulum]. (No1), encoded by PIGS and PIGU and PIGT and PIGK and GPAA1.
- m2gacpail heparan sulfate [endoplasmic reticulum] + PE-LD pool [endoplasmic reticulum] + 2.8935e-08 prot_O95427 [extracellular] => 1,2-diacylglycerol-LD-PE pool [endoplasmic reticulum] + memgacpail heparan sulfate [endoplasmic reticulum]. (No1), encoded by PIGN.
- dolichyl-phosphate-D-mannose [endoplasmic reticulum] + memgacpail heparan sulfate [endoplasmic reticulum] + 5.0875e-08 prot_Q92521 [extracellular] => dolichyl-phosphate [endoplasmic reticulum] + H+ [endoplasmic reticulum] + m2emgacpail heparan sulfate [endoplasmic reticulum]. (No1), encoded by PIGB.
- mgacpail heparan sulfate [endoplasmic reticulum] + PE-LD pool [endoplasmic reticulum] + 2.8935e-08 prot_O95427 [extracellular] => 1,2-diacylglycerol-LD-PE pool [endoplasmic reticulum] + emgacpail heparan sulfate [endoplasmic reticulum]. (No1), encoded by PIGN.
- dolichyl-phosphate-D-mannose [endoplasmic reticulum] + emgacpail heparan sulfate [endoplasmic reticulum] + 5.0875e-08 prot_Q9NUD9 [extracellular] => dolichyl-phosphate [endoplasmic reticulum] + H+ [endoplasmic reticulum] + memgacpail heparan sulfate [endoplasmic reticulum]. (No1), encoded by PIGV.
- 6-(alpha-D-glucosaminyl)-1-phosphatidyl-1D-myo-inositol [endoplasmic reticulum] + H2O [endoplasmic reticulum] + 6.3131e-08 prot_P80108 [extracellular] => 6-(alpha-D-glucosaminyl)-1D-myo-inositol [endoplasmic reticulum] + 2 H+ [endoplasmic reticulum] + phosphatidate-LD-PI pool [endoplasmic reticulum]. (No1), encoded by GPLD1.
- 2.4155e-07 prot_Q15034 [extracellular] + pmet_HMR_7185 [endoplasmic reticulum] => H+ [endoplasmic reticulum] + N-acetyl-D-glucosaminylphosphatidylinositol [endoplasmic reticulum] + UDP [endoplasmic reticulum]. (No2), encoded by HERC3.
- 0.00029869 prot_Q96I23 [extracellular] + pmet_HMR_7185 [endoplasmic reticulum] => H+ [endoplasmic reticulum] + N-acetyl-D-glucosaminylphosphatidylinositol [endoplasmic reticulum] + UDP [endoplasmic reticulum]. (No3), encoded by PYURF.
- 0.00029869 prot_P57054 [extracellular] + pmet_HMR_7185 [endoplasmic reticulum] => H+ [endoplasmic reticulum] + N-acetyl-D-glucosaminylphosphatidylinositol [endoplasmic reticulum] + UDP [endoplasmic reticulum]. (No4), encoded by PIGP.
- 0.00029869 prot_Q3MUY2 [extracellular] + pmet_HMR_7185 [endoplasmic reticulum] => H+ [endoplasmic reticulum] + N-acetyl-D-glucosaminylphosphatidylinositol [endoplasmic reticulum] + UDP [endoplasmic reticulum]. (No5), encoded by PIGY.
- dolichyl-phosphate + H+ + O-D-mannosylprotein => pmet_HMR_8378 in the cytosol. (arm), encoded by POMT2 or POMT1.
- pmet_HMR_8378 [cytosol] + 0.05176 prot_Q9UKY4 [extracellular] => [protein]-L-serine [cytosol] + dolichyl-phosphate-D-mannose [cytosol]. (No1), encoded by POMT2.
- [protein]-L-serine + dolichyl-phosphate-D-mannose => pmet_HMR_8378_REV in the cytosol. (reversible) (arm), encoded by POMT2 or POMT1.
- 0.05176 prot_Q9UKY4 [extracellular] + pmet_HMR_8378_REV [cytosol] => dolichyl-phosphate [cytosol] + H+ [cytosol] + O-D-mannosylprotein [cytosol]. (reversible) (No1), encoded by POMT2.
- 0.05176 prot_Q9Y6A1 [extracellular] + pmet_HMR_8378_REV [cytosol] => dolichyl-phosphate [cytosol] + H+ [cytosol] + O-D-mannosylprotein [cytosol]. (reversible) (No2), encoded by POMT1.
- pmet_HMR_8378 [cytosol] + 0.05176 prot_Q9Y6A1 [extracellular] => [protein]-L-serine [cytosol] + dolichyl-phosphate-D-mannose [cytosol]. (No2), encoded by POMT1.

Genes: PIGW, GPLD1, POMT2, POMT1, PIGQ, PIGH, PIGC, PIGA, HERC3, PYURF, PIGP, PIGY, PIGL, PIGM, PIGX, PIGV, PIGB, PIGZ, PIGN, PIGF, PIGO, PIGG, PIGS, PIGU, PIGT, PIGK, GPAA1, PGAP1